One subsystem of AGORA2 Enterococcus faecalis CH136, a genome-scale metabolic model of Enterococcus faecalis CH136, version 2.01: 25 reactions and 21 genes.

1. Deoxyribokinase, EC 2.7.1.15
   ATP + 2-deoxy-D-ribose → 2-deoxy-D-ribose 5-phosphate(2-) + ADP + H+  (cytosol)
   Genes: UME_RS18275
   Rhea 30874; KEGG R02750; MetaNetX MNXR97781

2. 2-Deoxy-D-ribose-5-phosphate acetaldehyde-lyase, EC 4.1.2.4
   2-deoxy-D-ribose 5-phosphate(2-) ⇌ Acetaldehyde + Glyceraldehyde 3-phosphate  (cytosol)
   Genes: UME_RS04780
   MetaNetX MNXR50871

3. Transaldolase, EC 2.2.1.2
   Glyceraldehyde 3-phosphate + Sedoheptulose 7-phosphate ⇌ D-Erythrose 4-phosphate + D-Fructose 6-phosphate  (cytosol)
   Genes: 1158661.3.2059_41.peg
   KEGG R01827; MetaNetX MNXR104715

4. Sedoheptulose 1,7-bisphosphate D-glyceraldehyde-3-phosphate-lyase, EC 4.1.2.13
   Sedoheptulose 1,7-bisphosphate ⇌ Dihydroxyacetone phosphate + D-Erythrose 4-phosphate  (cytosol)
   Genes: UME_RS10080
   MetaNetX MNXR2186

5. Transketolase, EC 2.2.1.1
   D-Erythrose 4-phosphate + D-xylulose 5-phosphate(2-) ⇌ D-Fructose 6-phosphate + Glyceraldehyde 3-phosphate  (cytosol)
   Genes: 1158661.3.1461_42.peg
   KEGG R01830; MetaNetX MNXR104869

6. Transketolase, EC 2.2.1.1
   alpha-D-Ribose 5-phosphate + D-xylulose 5-phosphate(2-) ⇌ Glyceraldehyde 3-phosphate + Sedoheptulose 7-phosphate  (cytosol)
   Genes: 1158661.3.1461_42.peg
   MetaNetX MNXR104868

7. ATPSedoheptulose 7-phosphate 1-phosphotransferase, EC 2.7.1.11
   ATP + Sedoheptulose 7-phosphate → ADP + H+ + Sedoheptulose 1,7-bisphosphate  (cytosol)
   Genes: UME_RS09410
   MetaNetX MNXR4174

8. 2-Deoxy-D-Ribose 1-Phosphate 1, 5-Phosphomutase Ec:5.4.2.7
   2-Deoxy-D-ribose 1-phosphate ⇌ 2-deoxy-D-ribose 5-phosphate(2-)  (cytosol)
   Genes: UME_RS04820
   MetaNetX MNXR4396

9. beta-D-Glucose-6-phosphateNADP+ 1-oxoreductase, EC 1.1.1.49
   beta-D-glucose 6-phosphate + NADP+ ⇌ 6-phospho-D-glucono-1,5-lactone + H+ + NADPH  (cytosol)
   Genes: 1158661.3.971_46.peg
   MetaNetX MNXR2456

10. 6-Phosphogluconolactonase, EC 3.1.1.31
   6-phospho-D-glucono-1,5-lactone + H2O → 6-Phospho-D-gluconate + H+  (cytosol)
   Genes: 1158661.3.1768_32.peg
   Rhea 12559; KEGG R02035; MetaNetX MNXR102539

11. 6-phosphogluconate dehydratase, EC 4.2.1.12
   6-Phospho-D-gluconate → 2-Dehydro-3-deoxy-D-gluconate 6-phosphate + H2O  (cytosol)
   MetaNetX MNXR1874

12. 2-dehydro-3-deoxy-phosphogluconate aldolase, EC 4.1.2.14
   2-Dehydro-3-deoxy-D-gluconate 6-phosphate → Glyceraldehyde 3-phosphate + Pyruvate  (cytosol)

13. Phosphogluconate Dehydrogenase, EC 1.1.1.351, 1.1.1.44
   6-Phospho-D-gluconate + NADP+ → CO2 + NADPH + D-ribulose 5-phosphate(2-)  (cytosol)
   Genes: 1158661.3.1014_18.peg or 1158661.3.2924_18.peg
   Rhea 10119; KEGG R01528; MetaNetX MNXR100389

14. Ribulose 5-Phosphate 3-Epimerase, EC 5.1.3.1
   D-ribulose 5-phosphate(2-) ⇌ D-xylulose 5-phosphate(2-)  (cytosol)
   Genes: UME_RS11430 or UME_RS19030
   KEGG R01529; MetaNetX MNXR104083

15. Ribose-5-Phosphate Isomerase, EC 5.3.1.6
   alpha-D-Ribose 5-phosphate ⇌ D-ribulose 5-phosphate(2-)  (cytosol)
   Genes: 1158661.3.216_39.peg
   MetaNetX MNXR104084

16. glucose 6-phosphate dehydrogenase
   D-Glucose 6-phosphate + NADP+ → 6-phospho-D-glucono-1,5-lactone + H+ + NADPH  (cytosol)
   Genes: 1158661.3.971_46.peg

17. Glucose dehydrogenase (ubiquinone-8 as acceptor)
   D-glucose [extracellular space] + H2O [extracellular space] + Ubiquinone-8 [cytosol] → D-gluconate [extracellular space] + H+ [extracellular space] + Ubiquinol-8 [cytosol]
   MetaNetX MNXR94190

18. Gluconate dehydratase, EC 4.2.1.39
   D-gluconate → 2-Dehydro-3-deoxy-D-gluconate + H2O  (cytosol)
   Genes: UME_RS14840
   MetaNetX MNXR7637

19. gluconokinase, EC 2.7.1.12
   ATP + D-gluconate → 6-Phospho-D-gluconate + ADP + H+  (cytosol)
   Genes: UME_RS19490
   Rhea 19436; KEGG R01737; MetaNetX MNXR100390

20. beta-D-Glucose:NAD+ 1-oxoreductase, EC 1.1.1.47
   beta D-glucose + NAD+ ⇌ Gluconolactone + H+ + NADH  (cytosol)
   Genes: 1158661.3.123_16.peg or 1158661.3.2048_16.peg
   MetaNetX MNXR14840

21. beta-D-Glucose:NADP+ 1-oxoreductase, EC 1.1.1.47
   beta D-glucose + NADP+ ⇌ Gluconolactone + H+ + NADPH  (cytosol)
   Genes: 1158661.3.123_16.peg or 1158661.3.2048_16.peg
   MetaNetX MNXR6068

22. Phosphopentomutase, EC 5.4.2.-, 5.4.2.2, 5.4.2.7
   alpha-D-Ribose 1-phosphate ⇌ alpha-D-Ribose 5-phosphate  (cytosol)
   Genes: UME_RS04820
   MetaNetX MNXR103115

23. Phosphoribosylpyrophosphate Synthetase, EC 2.7.6.1
   ATP + alpha-D-Ribose 5-phosphate ⇌ AMP + H+ + 5-Phospho-alpha-D-ribose 1-diphosphate  (cytosol)
   Genes: UME_RS14000 or UME_RS19215
   MetaNetX MNXR103215

24. Ribokinase, EC 2.7.1.15
   ATP + D-ribose → ADP + H+ + alpha-D-Ribose 5-phosphate  (cytosol)
   Genes: UME_RS18275
   MetaNetX MNXR103431

25. Xylulokinase, EC 2.7.1.17
   ATP + D-xylulose → ADP + H+ + D-xylulose 5-phosphate(2-)  (cytosol)
   Genes: UME_RS07310
   KEGG R01639; MetaNetX MNXR105255

Genes: UME_RS18275, UME_RS04780, UME_RS10080, 1158661.3.971_46.peg, UME_RS14840, 1158661.3.1014_18.peg, 1158661.3.2924_18.peg, UME_RS19490, 1158661.3.123_16.peg, 1158661.3.2048_16.peg, UME_RS09410, 1158661.3.1768_32.peg, UME_RS04820, UME_RS14000, UME_RS19215, UME_RS11430, UME_RS19030, 1158661.3.216_39.peg, 1158661.3.2059_41.peg, 1158661.3.1461_42.peg, UME_RS07310

Subsystem: Pentose phosphate pathway